A KEGG organism pathway
Organism: Pseudomonas putida HB3267 (Prokaryotes > Bacteria > other Gammaproteobacteria > Pseudomonas)
Genes are placed on KEGG's reference pathway by orthology. The organism may not use every step.

Reactions
UDP-alpha-D-galactose <=> UDP-glucose. UDP-glucose <=> UDP-alpha-D-galactose (R00291, EC 5.1.3.2). Catalysed by UDP-glucose 4-epimerase: B479_13645, B479_02995.
alpha-D-Glucose <=> alpha-D-Glucose 6-phosphate. ATP + alpha-D-Glucose <=> ADP + alpha-D-Glucose 6-phosphate (R01786, EC 2.7.1.2). Catalysed by glucokinase: glk (B479_05335).
D-Glucose 1-phosphate <=> UDP-glucose. UTP + D-Glucose 1-phosphate <=> Diphosphate + UDP-glucose (R00289, EC 2.7.7.9). Catalysed by UTP--glucose-1-phosphate uridylyltransferase: B479_16445.
D-Glucose 1-phosphate <=> alpha-D-Glucose 6-phosphate (R00959, EC 5.4.2.2). Catalysed by phosphoglucomutase: B479_15285; phosphomannomutase / phosphoglucomutase: B479_26180.

The pathway described above: Galactose metabolism - Pseudomonas putida HB3267
KEGG pathway ppuh00052
Class: Metabolism > Carbohydrate metabolism
